NAD metabolism in Escherichia coli KTE147
Subsystem of AGORA2 Escherichia coli KTE147, a genome-scale metabolic model of Escherichia coli KTE147, version 2.01. It holds 22 reactions and 27 genes.

reaction | equation | compartment | EC | gene rule | PMID
L-aspartate oxidase | L-aspartate + H2O + O2 => Hydrogen peroxide + Ammonium + Oxaloacetate | cytosol | 1.4.3.16 | A313_RS16265 or WP_001094493.1 | -
L-aspartate oxidase | L-aspartate + Fumarate => H+ + Iminoaspartate + Succinate | cytosol | 1.4.3.16 | - | -
quinolinate synthase | Dihydroxyacetone phosphate + Iminoaspartate => 2 H2O + phosphate + quinolinate(2-) | cytosol | 4.1.99.- | 1182726.3.4049.peg | -
Nicotinate-Nucleotide Diphosphorylase (Carboxylating) | 2 H+ + 5-Phospho-alpha-D-ribose 1-diphosphate + quinolinate(2-) => CO2 + Nicotinate D-ribonucleotide + Diphosphate | cytosol | 2.4.2.19 | 1182726.3.3436.peg | -
Nicotinate-Nucleotide Adenylyltransferase | ATP + H+ + Nicotinate D-ribonucleotide => Deamino-NAD+ + Diphosphate | cytosol | 2.7.7.1, 2.7.7.18 | 1182726.3.3956_4.peg | -
NAD synthase (nh3) | ATP + Deamino-NAD+ + Ammonium => AMP + H+ + NAD+ + Diphosphate | cytosol | 6.3.1.5, 6.3.5.1 | 1182726.3.562.peg | -
NAD Synthase (Glutamine-Hydrolysing) | ATP + Deamino-NAD+ + L-glutamine + H2O => AMP + L-glutamate + H+ + NAD+ + Diphosphate | cytosol | 6.3.5.1 | WP_000970168.1 | -
Deamino-NAD+ Nucleotidohydrolase | Deamino-NAD+ + H2O <=> AMP + 2 H+ + Nicotinate D-ribonucleotide | cytosol | 3.6.1.9 | WP_001469196.1 | -
Nicotinate-nucleotide dimethylbenzimidazole phosphoribosyltransferase | 5,6-Dimethylbenzimidazole + Nicotinate D-ribonucleotide => N1-(5-Phospho-alpha-D-ribosyl)-5,6-dimethylbenzimidazole + H+ + Nicotinate | cytosol | 2.4.2.21 | A313_RS18910 or WP_001193829.1 | -
NAPRTase | H+ + Nicotinate + 5-Phospho-alpha-D-ribose 1-diphosphate => Nicotinate D-ribonucleotide + Diphosphate | cytosol | 2.4.2.11 | WP_001305916.1 or A313_RS02660 | -
Nicotinate D-Ribonucleotide Phosphohydrolase | H2O + Nicotinate D-ribonucleotide => Nicotinate D-ribonucleoside + phosphate | cytosol | 3.1.3.-, 3.1.3.5 | A313_RS04670 | -
nucleotide phosphatase | H+ + Nicotinate + alpha-D-Ribose 1-phosphate <=> Nicotinate D-ribonucleoside + phosphate | cytosol | 2.4.2.1 | A313_RS07160 or WP_000224877.1 | -
L-aspartate oxidase | L-aspartate + O2 => Hydrogen peroxide + H+ + Iminoaspartate | cytosol | 1.4.3.16 | 1182726.3.1375.peg | -
NAD diphosphatase | H2O + NAD+ => AMP + 2 H+ + NMN | cytosol | 3.6.1.22, 3.6.1.9 | WP_001469196.1 | -
nicotinamide-nucleotide adenylyltransferase | ATP + H+ + NMN => NAD+ + Diphosphate | cytosol | 2.7.7.1, 2.7.7.18 | A313_RS07130 or A313_RS04005 | -
NMN phosphatase | ADP + H+ + NMN => ATP + N-Ribosylnicotinamide | cytosol | 3.1.3.2 | A313_RS07130 or A313_RS06925 | -
Purine-Nucleoside Phosphorylase | phosphate + N-Ribosylnicotinamide <=> H+ + Nicotinamide + alpha-D-Ribose 1-phosphate | cytosol | 2.4.2.-, 2.4.2.1 | A313_RS07160 or WP_000224877.1 | -
nicotinamidase | H2O + Nicotinamide => Nicotinate + Ammonium | cytosol | 3.5.1.19 | A313_RS20000 | -
NAD Kinase | ATP + NAD+ => ADP + H+ + NADP+ | cytosol | 2.7.1.23 | A313_RS16090 | -
NAD kinase (dTTP) | dTTP + NAD+ => dTDP + H+ + NADP+ | cytosol | 2.7.1.23 | A313_RS16090 | -
NADP phosphatase | H2O + NADP+ => NAD+ + phosphate | cytosol | 3.1.3.-, 3.1.3.1, 3.1.3.2 | WP_001469461.1 | -
NAD(P) transhydrogenase (B-specific) | NAD+ + NADPH <=> NADH + NADP+ | cytosol | 1.6.1.1 | (WP_001120810.1 or A313_RS09430) or A313_RS20815 or (A313_RS20820 or WP_000014036.1) | -